562.0 (lanl/friendlyNets): superpathway of chorismate metabolism
Organism: Escherichia coli
9 reactions and 6 genes.
The model file names no subsystems; reactions are grouped by the subsystem or pathway that their identifiers have in BiGG, VMH, KEGG or MetaCyc, so a group may be only a fragment of its pathway.

1. 1,4-dihydroxy-2-naphthoate octaprenyltransferase (rxn08333_c0), EC 2.5.1.74
   1-4-Dihydroxy-2-naphthoate + Farnesylfarnesylgeraniol -> 2-Demethylmenaquinol 8 + CO2 + PPi  (cytosol)
   Genes: MCZ6947577.1

2. S-adenosylmethione:2-demthylmenaquinole methyltransferase (menaquinone 8) (rxn08130_c0), EC 2.1.1.163
   S-Adenosyl-L-methionine + 2-Demethylmenaquinol 8 <-> S-Adenosyl-homocysteine + H+ + Menaquinol 8  (cytosol)
   Genes: MCZ6947485.1

3. 5-demethylubiquinone-8 methyltransferase (rxn08353_c0), EC 2.1.1.64
   2-Octaprenyl-3-methyl-5-hydroxy-6-methoxy-1,4-benzoquinol + S-Adenosyl-L-methionine <-> S-Adenosyl-homocysteine + H+ + Ubiquinol-8  (cytosol)
   Genes: MCZ6945824.1

4. 2-Octaprenyl-6-methoxy-benzoquinol methylase (rxn09039_c0), EC 2.1.1.201
   2-Octaprenyl-6-methoxy-1,4-benzoquinol + S-Adenosyl-L-methionine <-> 2-Octaprenyl3-methyl-6-methoxy- 1,4-benzoquinol + S-Adenosyl-homocysteine + H+  (cytosol)
   Genes: MCZ6947485.1

5. 2-octaprenyl-3-methyl-6-methoxy-1,4-benzoquinol hydroxylase (rxn20472_c0), EC 1.14.-.-, 1.14.99.60
   O2 + 2-Octaprenyl3-methyl-6-methoxy- 1,4-benzoquinol + A(H2) -> H2O + 2-Octaprenyl-3-methyl-5-hydroxy-6-methoxy-1,4-benzoquinone + an oxidized electron carrier  (cytosol)

6. GTP 7,8-8,9-dihydrolase (rxn00299_c0), EC 3.5.4.16
   H2O + GTP -> Formate + H+ + 7,8-Dihydroneopterin 3'-triphosphate  (cytosol)
   Genes: MCZ6945743.1

7. rxn00418 (rxn00418_c0), EC 2.7.7.-
   ATP + L-Serine -> (L-Seryl)adenylate + PPi  (cytosol)
   Genes: MCZ6948618.1

8. ATP:2,3-dihydroxybenzoate adenylyltransferase (rxn01093_c0), EC 2.7.7.58
   ATP + 2,3-Dihydroxybenzoate -> (2,3-Dihydroxybenzoyl)adenylate + PPi  (cytosol)
   Genes: MCZ6948626.1

9. 2-OCTAPRENYL-6-METHOXYPHENOL-HYDROX-RXN (rxn17394_c0), EC 1.14.13.-
   NADPH + O2 + H+ + 2-Octaprenyl-6-methoxyphenol -> H2O + NADP + 2-Octaprenyl-6-methoxy-1,4-benzoquinol  (cytosol)